Exchange and demand reactions in Lactiplantibacillus plantarum
Subsystem of Lactobacillus plantarum strain CIF17A5 (Tjmoutinho/Lactobacillus), a genome-scale metabolic model of Lactiplantibacillus plantarum. It holds 99 reactions.

Boundary reactions, extracellular, both ways: H+; L-methionine R-oxide; Pb; Glycine; L-alanylglycine; ala-L-Thr-L; ala-L-glu-L; Salicin; Cd2+; GLUM; D-Fructose; Glycerol-3-phosphate; H2O; L-Glutamate; Na+; Cu2+; D-Mannitol; Cys-Gly; GLCN; NH3; Fe2+; Maltose; Glycerol; Gly-Met; Phosphate; L-Methionine; Choline sulfate; Zn2+; Choline; ala-L-asp-L; Sucrose; Dulcose; Gly-Phe; D-Serine; L-Serine; Xylose; Ferrichrome; D-Methionine; N-Acetyl-D-glucosamine; Butyro-betaine; Gly-Cys; Ursin; XAN; Gly-Gln; Allantoin; Riboflavin; Sorbitol; D-Alanine; Cytosine; Mg; L-Malate; K+; D-Mannose; Thiamin; L-Lactate; L-Lysine; BET; Gly-Tyr; fe3; Mn2+; Co2+; ARSENOBETAINE; L-Methionine S-oxide; 2-Oxoglutarate; Hg2+; Ala-Leu; gly-asp-L; D-Glucose; TRHL; D-Ribose; HYXN; crotonobetaine; gly-pro-L; Gly-Leu; BIOT; O2; gly-glu-L; Ala-Gln; Uracil; L-Glutamine; met-L-ala-L; gly-asn-L; Ala-His; CELB; CO2; ocdca; Lanosterol; Sulfate; Spermidine; Cl-; Heme; Ca2+; L-Isoleucine; Folate; Nicotinamide ribonucleotide; Menaquinone 7; L-Valine; PAN.
Boundary reactions, cytosol, both ways: Biomass.